A KEGG organism pathway
Organism: Pasteurella multocida subsp. multocida Pm70 (Prokaryotes > Bacteria > other Gammaproteobacteria > Pasteurella)
The steps and any description are KEGG's general ones. This genome's genes are matched to them by orthology.

Reactions
  L-Leucine <=> 4-Methyl-2-oxopentanoate. L-Leucine + 2-Oxoglutarate <=> 4-Methyl-2-oxopentanoate + L-Glutamate (R01090, EC 2.6.1.42). Catalysed by branched-chain amino acid aminotransferase: ivlE (PM0566).
  Enzyme N6-(dihydrolipoyl)lysine => Enzyme N6-(lipoyl)lysine. Enzyme N6-(dihydrolipoyl)lysine + NAD+ <=> Enzyme N6-(lipoyl)lysine + NADH + H+ (R07618, EC 1.8.1.4). Catalysed by dihydrolipoyl dehydrogenase: lpdA (PM0893).
  L-Valine <=> 3-Methyl-2-oxobutanoic acid. L-Valine + 2-Oxoglutarate <=> 3-Methyl-2-oxobutanoic acid + L-Glutamate (R01214, EC 2.6.1.42). Catalysed by branched-chain amino acid aminotransferase: ivlE.
  L-Isoleucine <=> (S)-3-Methyl-2-oxopentanoic acid. L-Isoleucine + 2-Oxoglutarate <=> (S)-3-Methyl-2-oxopentanoic acid + L-Glutamate (R02199, EC 2.6.1.42). Catalysed by branched-chain amino acid aminotransferase: ivlE.

Name of this pathway: Valine, leucine and isoleucine degradation - Pasteurella multocida subsp. multocida Pm70
KEGG pathway pmu00280
Class: Metabolism > Amino acid metabolism
